Organism: Mus musculus
Category: Metabolic
Propagated by homology from PW041749

## Summary
A triglyceride (TG, triacylglycerol, TAG, or triacylglyceride) is an ester derived from glycerol and three fatty acids. Triglycerides are the main constituents of body fat in humans and other animals, as well as vegetable fat. They are also present in the blood to enable the bidirectional transference of adipose fat and blood glucose from the liver, and are a major component of human skin oils (Wikipedia). De novo biosynthesis of triglycerides is also known as the phosphatidic acid pathway, and it is mainly associated with the liver and adipose tissue. All membrane-localized enzymes are coloured dark green in the image. First, dihydroxyacetone phosphate (or glycerone phosphate) from glycolysis is used by the cytosolic enzyme glycerol-3-phosphate dehydrogenase [NAD(+)] to synthesize sn-glycerol 3-phosphate. Second, the mitochondrial outer membrane enzyme glycerol-3-phosphate acyltransferase esterifies an acyl-group to the sn-1 position of sn-glycerol 3-phosphate to form 1-acyl-sn-glycerol 3-phosphate (lysophosphatidic acid or LPA). The next three steps are localized to the endoplasmic reticulum membrane. The enzyme 1-acyl-sn-glycerol-3-phosphate acyltransferase converts LPA into phosphatidic acid (1,2-diacyl-sn-glycerol 3-phosphate) by esterifying an acyl-group to the sn-2 position of the glycerol backbone. Next, magnesium-dependent phosphatidate phosphatase catalyzes the conversion of phosphatidic acid into diacylglycerol. Last, the enzyme diacylglycerol O-acyltransferase synthesizes triacylglycerol from diacylglycerol and a fatty acyl-CoA.

## Proteins
Diacylglycerol O-acyltransferase 1 (Dgat1, Q9Z2A7); Glycerol-3-phosphate acyltransferase 1, mitochondrial (Gpam, Q61586); Phosphatidate phosphatase LPIN1 (Lpin1, Q91ZP3); 1-acyl-sn-glycerol-3-phosphate acyltransferase beta (Agpat2, Q8K3K7); Glycerol-3-phosphate dehydrogenase [NAD(+)], cytoplasmic (Gpd1, P13707)

## Metabolites
Coenzyme A; DG(i-21:0/15:0/0:0); Dihydroxyacetone phosphate; Glycerol 3-phosphate; Hydrogen Ion; Isoheneicosanoyl-CoA; Isopentadecanoyl-CoA; LPA(i-21:0/0:0); NAD; NADH; PA(i-21:0/15:0); Pentadecanoyl-CoA; Phosphate; TG(i-21:0/15:0/i-15:0); Water

## Reactions
1. NADH + Dihydroxyacetone phosphate + Hydrogen Ion => NAD + Glycerol 3-phosphate; catalysed by Glycerol-3-phosphate dehydrogenase [NAD(+)], cytoplasmic (Gpd1)
2. Isoheneicosanoyl-CoA + Glycerol 3-phosphate => Coenzyme A + LPA(i-21:0/0:0); catalysed by Glycerol-3-phosphate acyltransferase 1, mitochondrial (Gpam)
3. Transport: LPA(i-21:0/0:0) [Mitochondrial Outer Membrane] => LPA(i-21:0/0:0) [Endoplasmic Reticulum Membrane]
4. LPA(i-21:0/0:0) + Pentadecanoyl-CoA => Coenzyme A + PA(i-21:0/15:0); catalysed by 1-acyl-sn-glycerol-3-phosphate acyltransferase beta (Agpat2)
5. Water + PA(i-21:0/15:0) => DG(i-21:0/15:0/0:0) + Phosphate; catalysed by Phosphatidate phosphatase LPIN1 (Lpin1)
6. Isopentadecanoyl-CoA + DG(i-21:0/15:0/0:0) => Coenzyme A + TG(i-21:0/15:0/i-15:0); catalysed by Diacylglycerol O-acyltransferase 1 (Dgat1)

## Linked pathways
Glycolysis via Dihydroxyacetone phosphate

## References
PMID 8944226

Pathway: De Novo Triacylglycerol Biosynthesis TG(i-21:0/15:0/i-15:0) (SMP0104028, PW105068)